Drug metabolism in Escherichia coli EPEC C342 62
Subsystem of AGORA2 Escherichia coli EPEC C342 62, a genome-scale metabolic model of Escherichia coli EPEC C342 62, version 2.01. It holds 184 reactions and 4 genes.

reaction | equation | compartment | EC | gene rule | PMID
1HIBUP_S_GLCAASE: 1-hydroxy S-ibuprofen beta-glucuronidase | 1-hydroxy S-ibuprofen-glucuronide + H2O -> 1-hydroxy S-ibuprofen + D-glucuronate + H+ | cytosol | - | 766166.3.2118_56.peg | -
1HMDGLUC_GLCAASE: 1-OH-midazolam-glucuronide beta-glucuronidase | 1-OH-midazolam-glucuronide + H2O -> 1-OH-midazolam + D-glucuronate | cytosol | - | 766166.3.2118_56.peg | -
2HATVACIDGLUC_GLCAASE: 2-hydroxy-atorvastatin-acyl-glucuronide beta-glucuronidase | 2-hydroxy-atorvastatin-acyl-glucuronide + H2O -> 2-hydroxy-atorvastatin-acid / ortho-hydroxy-atorvastatin acid + D-glucuronate + H+ | cytosol | - | 766166.3.2118_56.peg | -
2HATVLACGLUC_GLCAASE: 2-hydroxy-atorvastatin-lactone-glucuronide beta-glucuronidase | 2-hydroxy-atorvastatin-lactone-glucuronide + H2O -> 2-hydroxy-atorvastatin-lactone / ortho-hydroxy-atorvastatin lactone + D-glucuronate | cytosol | - | 766166.3.2118_56.peg | -
2HIBUP_S_GLCAASE: 2-hydroxy-S-ibuprofen beta-glucuronidase | 2-hydroxy S-ibuprofen-glucuronide + H2O -> 2-hydroxy-S-ibuprofen + D-glucuronate + H+ | cytosol | - | 766166.3.2118_56.peg | -
2OH_CBZ_GLC_GLCAASE: 2-Hydroxy Carbamazepine Glucuronide beta-glucuronidase | 2-Hydroxy Carbamazepine Glucuronide + H2O -> 2-Hydroxycarbamazepine + D-glucuronate | cytosol | - | 766166.3.2118_56.peg | -
2OH_MTZ_GLC_GLCAASE: 2-Hydroxymetronidazole Glucuronide beta-glucuronidase | 2-Hydroxymetronidazole Glucuronide + H2O -> 2-Hydroxymetronidazole + D-glucuronate | cytosol | - | 766166.3.2118_56.peg | -
3HIBUP_S_GLCAASE: 3-hydroxy S-ibuprofen beta-glucuronidase | 3-hydroxy S-ibuprofen-glucuronide + H2O -> 3-hydroxy S-ibuprofen + D-glucuronate + H+ | cytosol | - | 766166.3.2118_56.peg | -
3OH_CBZ_GLC_GLCAASE: 3-Hydroxy Carbamazepine Glucuronide beta-glucuronidase | 3-Hydroxy Carbamazepine Glucuronide + H2O -> 3-Hydroxycarbamazepine + D-glucuronate | cytosol | - | 766166.3.2118_56.peg | -
3OH_DLOR_GLC_GLCAASE: 3-Hydroxydesloratadine Glucuronide beta-glucuronidase | 3-Hydroxydesloratadine Glucuronide + H2O -> 3-Hydroxydesloratadine + D-glucuronate | cytosol | - | 766166.3.2118_56.peg | -
3OH_MDEA_GLC_GLCAASE: 3-Hydroxy N-Desethylamiodarone Glucuronide (3-Hydroxy_MDEA_Glc) (M15) beta-glucuronidase | 3-Hydroxy N-Desethylamiodarone Glucuronide (3-Hydroxy_MDEA_Glc) (M15) + H2O -> 3-Hydroxy N-Desethylamiodarone (3-Hydroxy_MDEA) (M8) + D-glucuronate | cytosol | - | 766166.3.2118_56.peg | -
3OH_MXN_GLC_GLCAASE: 3-Hydroxymorphinan O-Glucuronide beta-glucuronidase | 3-Hydroxymorphinan O-Glucuronide + H2O -> 3-Hydroxymorphinan + D-glucuronate | cytosol | - | 766166.3.2118_56.peg | -
4DH_TPNO_1GLC_GLCAASE: 4-Dehydroxytempol 1-O-Glucuronide beta-glucuronidase | 4-Dehydroxytempol 1-O-Glucuronide + H2O -> 4-Dehydroxytempol + D-glucuronate + H+ | cytosol | - | 766166.3.2118_56.peg | -
4HMDGLUC_GLCAASE: 4-OH-midazolam-glucuronide beta-glucuronidase | 4-OH-midazolam-glucuronide + H2O -> 4-OH-midazolam + D-glucuronate | cytosol | - | 766166.3.2118_56.peg | -
4OH_DCF_GLC_GLCAASE: 4-Hydroxydiclofenac Glucuronide beta-glucuronidase | 4-Hydroxydiclofenac Glucuronide + H2O -> 4-Hydroxydiclofenac + D-glucuronate + H+ | cytosol | - | 766166.3.2118_56.peg | -
4OH_KP_GLC_GLCAASE: 4-Hydroxybenzyl Ketoprofen Glucuronide beta-glucuronidase | 4-Hydroxybenzyl Ketoprofen Glucuronide + H2O -> 4-Hydroxybenzyl Ketoprofen + D-glucuronate + H+ | cytosol | - | 766166.3.2118_56.peg | -
4OH_LEVOLE_GLC_GLCAASE: 4-Hydroxy Levamisole Glucuronide beta-glucuronidase | 4-Hydroxy Levamisole Glucuronide + H2O -> 4-Hydroxy Levamisole (M1) + D-glucuronate | cytosol | - | 766166.3.2118_56.peg | -
4OH_METH_GLC_GLCAASE: 4-Hydroxymethamphetamine Glucuronide beta-glucuronidase | 4-Hydroxymethamphetamine Glucuronide + H2O -> 4-Hydroxymethamphetamine + D-glucuronate + H+ | cytosol | - | 766166.3.2118_56.peg | -
4OH_PROPL_GLC_GLCAASE: 4-Hydroxypropranolol Glucuronide beta-glucuronidase | 4-Hydroxypropranolol Glucuronide + H2O -> 4-Hydroxypropanolol + D-glucuronate | cytosol | - | 766166.3.2118_56.peg | -
4OH_TRZ_GLC_GLCAASE: 4-Hydroxy Triazolam Glucuronide beta-glucuronidase | 4-Hydroxy Triazolam Glucuronide + H2O -> 4-Hydroxytriazolam + D-glucuronate | cytosol | - | 766166.3.2118_56.peg | -
4OH_VCZ_GLC_GLCAASE: 4-Hydroxyvoriconazole Glucuronide beta-glucuronidase | 4-Hydroxyvoriconazole Glucuronide + H2O -> 4-Hydroxyvoriconazole + D-glucuronate + H+ | cytosol | - | 766166.3.2118_56.peg | -
5OHFVSGLU_GLCAASE: 5-hydroxy-fluvastatin-glucuronide beta-glucuronidase | 5-hydroxy-fluvastatin-glucuronide + H2O -> 5-hydroxy-fluvastatin + D-glucuronate | cytosol | - | 766166.3.2118_56.peg | -
5OH_SULFP_GLC_GLCAASE: 5-Hydroxy-Sulfapyridine-O-Glucuronide beta-glucuronidase | 5-Hydroxy-Sulfapyridine-O-Glucuronide + H2O -> 5-Hydroxy-Sulfapyridine + D-glucuronate + H+ | cytosol | - | 766166.3.2118_56.peg | -
6BHGLZGLC_GLCAASE: 6-beta-OH-gliclazide-glucuronide beta-glucuronidase | 6-beta-OH-gliclazide-glucuronide + H2O -> 6-beta-OH-gliclazide + D-glucuronate | cytosol | - | 766166.3.2118_56.peg | -
6OHFVSGLU_GLCAASE: 6-hydroxy-fluvastatin-glucuronide beta-glucuronidase | 6-hydroxy-fluvastatin-glucuronide + H2O -> 6-hydroxy-fluvastatin + D-glucuronate | cytosol | - | 766166.3.2118_56.peg | -
7BHGLZ_GLCAASE: 7-beta-OH-gliclazide beta-glucuronidase | 7-beta-OH-gliclazide-glucuronide + H2O -> 7-beta-OH-gliclazide + D-glucuronate | cytosol | - | 766166.3.2118_56.peg | -
7OH_EFV_GLC_GLCAASE: 7-hydroxy-Efavirenz Glucuronide beta-glucuronidase | 7-hydroxy-Efavirenz Glucuronide + H2O -> 7-hydroxy-Efavirenz + D-glucuronate + H+ | cytosol | - | 766166.3.2118_56.peg | -
814DIOH_EFV_GLC_GLCAASE: 8 14-Dihydroxyefavirenz Glucuronide beta-glucuronidase | 8,14-Dihydroxyefavirenz Glucuronide + H2O -> 8,14-Dihydroxyefavirenz + D-glucuronate + H+ | cytosol | - | 766166.3.2118_56.peg | -
8OH_EFV_GLC_GLCAASE: 8-hydroxy-Efavirenz Glucuronide beta-glucuronidase | 8-hydroxy-Efavirenz Glucuronide + H2O -> 8-hydroxy-Efavirenz + D-glucuronate + H+ | cytosol | - | 766166.3.2118_56.peg | -
AC5ASAc: 5-aminosalicylic acid acetylation | 5-Aminosalicylic Acid (Mesalamine) + Acetyl-CoA -> N-Acetyl-5-Aminosalicylic Acid + CoA | cytosol | - | 766166.3.1985_48.peg or 766166.3.1986_48.peg | -
ACMPGLU_GLCAASE: Acetaminophen glucuronide beta-glucuronidase | Acetaminophen glucuronide + H2O -> acetaminophen/ paracetamol + D-glucuronate | cytosol | - | 766166.3.2118_56.peg | -
ACMP_GLC_GLCAASE: Acetaminophen Glucuronide beta-glucuronidase | Acetaminophen Glucuronide + H2O -> acetaminophen/ paracetamol + D-glucuronate | cytosol | - | 766166.3.2118_56.peg | -
AC_AMN_B_GLY_GLC_GLCAASE: Acetyl 4-Aminobenzoylglycine Glucuronide beta-glucuronidase | Acetyl 4-Aminobenzoylglycine Glucuronide + H2O -> Acetyl 4-Aminobenzoylglycine + D-glucuronate | cytosol | - | 766166.3.2118_56.peg | -
ALKP_R788epp: Glycerone Phosphate Phosphohydrolase (Fostamatinib), periplasmatic | O2 [periplasm] + R788 (Fostamatinib) [periplasm] -> CO2 [periplasm] + H+ [cytosol] + phosphate [cytosol] + R406 [periplasm] | several | - | - | -
ALPZ_4OH_GLC_GLCAASE: 4-Hydroxyalprazolam Glucuronide beta-glucuronidase | 4-Hydroxyalprazolam Glucuronide + H2O -> 4-Hydroxyalprazolam + D-glucuronate | cytosol | - | 766166.3.2118_56.peg | -
ALPZ_AOH_GLC_GLCAASE: Alpha-Hydroxyalprazolam Glucuronide beta-glucuronidase | Alpha-Hydroxyalprazolam Glucuronide + H2O -> Alpha-Hydroxyalprazolam + D-glucuronate | cytosol | - | 766166.3.2118_56.peg | -
AM14_GLC_GLCAASE: Desmethylalfentanil Glucuronide (AM14 Glucuronide) beta-glucuronidase | Desmethylalfentanil Glucuronide (AM14 Glucuronide) + H2O -> Desmethylalfentanil (AM14) + D-glucuronate + H+ | cytosol | - | 766166.3.2118_56.peg | -
AM1CGLC_GLCAASE: AM1c-glucuronide (cyclosporine) beta-glucuronidase | AM1c-glucuronide (cyclosporine) + H2O -> AM1c (cyclosporine) + D-glucuronate | cytosol | - | 766166.3.2118_56.peg | -
AM5_GLC_GLCAASE: N-(4-Hydroxyphenyl)Propanamide Glucuronide (AM5 Glucuronide) beta-glucuronidase | N-(4-Hydroxyphenyl)Propanamide Glucuronide (AM5 Glucuronide) + H2O -> N-(4-Hydroxyphenyl)Propanamide (AM5) + D-glucuronate + H+ | cytosol | - | 766166.3.2118_56.peg | -
AM6_GLC_GLCAASE: Desmethylnoralfentanil Glucuronide (AM6 Glucuronide) beta-glucuronidase | Desmethylnoralfentanil Glucuronide (AM6 Glucuronide) + H2O -> Desmethylnoralfentanil (AM6) + D-glucuronate + H+ | cytosol | - | 766166.3.2118_56.peg | -
AMIO_C_GLC_GLCAASE: Carboxylamiodarone Glucuronide (M19) beta-glucuronidase | Carboxylamiodarone Glucuronide (M19) + H2O -> Carboxylamiodarone (M12) + D-glucuronate + H+ | cytosol | - | 766166.3.2118_56.peg | -
AMIO_GLC_GLCAASE: Amiodarone Glucuronide (M16) beta-glucuronidase | Amiodarone Glucuronide (M16) + H2O -> Amiodarone + D-glucuronate + H+ | cytosol | - | 766166.3.2118_56.peg | -
AMNTD_M6_GLC_GLCAASE: Amantadine M6 Glucuronide beta-glucuronidase | Amantadine M6 Glucuronide + H2O -> Oxidation Product Of M3 M6 + D-glucuronate | cytosol | - | 766166.3.2118_56.peg | -
AMN_B_GLY_GLC_GLCAASE: 4-Aminobenzoylglycine Glucuronide beta-glucuronidase | 4-Aminobenzoylglycine Glucuronide + H2O -> 4-Aminobenzoylglycine + D-glucuronate | cytosol | - | 766166.3.2118_56.peg | -
ATVACYLGLUC_GLCAASE: atorvastatin-acyl-glucuronide / G2 beta-glucuronidase | atorvastatin-acyl-glucuronide / G2 -> atorvastatin-lactone + D-glucuronate | cytosol | - | 766166.3.2118_56.peg | -
ATVETHGLUC_GLCAASE: atorvastatin-ether-glucuronide -G1 beta-glucuronidase | atorvastatin-ether-glucuronide -G1 + 2 H2O -> atorvastatin-acid + 2 D-glucuronate | cytosol | - | 766166.3.2118_56.peg | -
ATVLACGLUC_GLCAASE: atorvastatin-lactone-ether-glucuronide / G3 beta-glucuronidase | atorvastatin-lactone-ether-glucuronide / G3 + H2O -> atorvastatin-lactone + D-glucuronate | cytosol | - | 766166.3.2118_56.peg | -
BHPM_GLC_GLCAASE: Bis-(P-Hydroxy-Phenyl)-Pyridyl-2-Methane Glucuronide beta-glucuronidase | Bis-(P-Hydroxy-Phenyl)-Pyridyl-2-Methane Glucuronide + H2O -> (Bis-(P-Hydroxyphenyl)-Pyridyl-2-Methane + D-glucuronate + H+ | cytosol | - | 766166.3.2118_56.peg | -
BILR_M10_GLCAASE: BILR M10 beta-glucuronidase | BILR M10 + H2O -> BILR 355 + D-glucuronate + H+ | cytosol | - | 766166.3.2118_56.peg | -
BILR_M12_GLCAASE: BILR M12 beta-glucuronidase | BILR M12 + H2O -> BILR M7 + D-glucuronate + H+ | cytosol | - | 766166.3.2118_56.peg | -
BILR_M15_GLCAASE: BILR M15 beta-glucuronidase | BILR M15 + H2O -> BILR M14 + D-glucuronate + H+ | cytosol | - | 766166.3.2118_56.peg | -
BILR_M16_GLCAASE: BILR M16 beta-glucuronidase | BILR M16 + H2O -> BILR 355 + D-glucuronate + H+ | cytosol | - | 766166.3.2118_56.peg | -
BSN_GLC_GLCAASE: Bosentan Glucuronide beta-glucuronidase | Bosentan Glucuronide + H2O -> Bosentan + D-glucuronate + H+ | cytosol | - | 766166.3.2118_56.peg | -
BZ_GLC_GLCAASE: Benzoic Acid Glucuronide beta-glucuronidase | Benzoic Acid Glucuronide + H2O -> benzoate + D-glucuronate + H+ | cytosol | - | 766166.3.2118_56.peg | -
CAP_NRepp: Chloramphenicol Microbiota nitroreduction, periplasmatic | Chloramphenicol [periplasm] + H+ [cytosol] + NADPH [cytosol] <-> H2O [cytosol] + NADP+ [cytosol] + Nitrosochloramphenicol [periplasm] | several | - | - | -
CARIBUP_S_GLCAASE: S-carboxy ibuprofen beta-glucuronidase | S-carboxy ibuprofen glucuronide + H2O -> S-carboxy ibuprofen + D-glucuronate + H+ | cytosol | - | 766166.3.2118_56.peg | -
CBZ_GLC_GLCAASE: Carbamazepine Glucuronide beta-glucuronidase | Carbamazepine Glucuronide + H2O -> Carbamazepine + D-glucuronate | cytosol | - | 766166.3.2118_56.peg | -
CCOuqpp: Cytochrome Cbb3 oxidase (Ubiquinol), periplasmatic | 4 H+ [cytosol] + 0.5 O2 [cytosol] + Ubiquinol-8 [cytosol] -> H2O [cytosol] + 4 H+ [periplasm] + Ubiquinone-8 [cytosol] | several | - | - | -
CD6168_GLC_GLCAASE: CD6168 Glucuronide beta-glucuronidase | CD6168 Glucuronide + H2O -> CD6168 + D-glucuronate + 2 H+ | cytosol | - | 766166.3.2118_56.peg | -
CHLPHNCL_GLC_GLCAASE: Chloramphenicol 3-Glucuronide beta-glucuronidase | Chloramphenicol 3-Glucuronide + H2O -> Chloramphenicol + D-glucuronate | cytosol | - | 766166.3.2118_56.peg | -
CLCXB_C_GLC_GLCAASE: Carboxycelecoxib Glucuronide beta-glucuronidase | Carboxycelecoxib Glucuronide + H2O -> Carboxycelecoxib + D-glucuronate + H+ | cytosol | - | 766166.3.2118_56.peg | -
CLCXB_GLC_GLCAASE: Celecoxib Glucuronide beta-glucuronidase | Celecoxib Glucuronide + H2O -> Celecoxib + D-glucuronate | cytosol | - | 766166.3.2118_56.peg | -
CLOBI_GLC_GLCAASE: Clopidogrel Acyl-Beta-D-Glucuronide beta-glucuronidase | Clopidogrel Acyl-Beta-D-Glucuronide + H2O -> Clopidogrel Carboxylic Acid + D-glucuronate | cytosol | - | 766166.3.2118_56.peg | -
CVM1GLUC_GLCAASE: cerivastatin-M1-glucuronide beta-glucuronidase | cerivastatin-M1-glucuronide + H2O -> cerivastatin-M1 + D-glucuronate | cytosol | - | 766166.3.2118_56.peg | -
CVM23GLUC_GLCAASE: cerivastatin-M23-glucuronide beta-glucuronidase | cerivastatin-M23-glucuronide + H2O -> cerivastatin-M23 + D-glucuronate | cytosol | - | 766166.3.2118_56.peg | -
CZP_NRepp: Clonazepam Microbiota nitroreduction, periplasmatic | Clonazepam [periplasm] + 3 H+ [cytosol] + 3 NADPH [cytosol] <-> 7-Aminoclonazepam [periplasm] + 2 H2O [cytosol] + 3 NADP+ [cytosol] | several | - | - | -
DAA_GLC_GLCAASE: Deaminated Amiodarone Glucuronide (M14) beta-glucuronidase | Deaminated Amiodarone Glucuronide (M14) + H2O -> Deaminated Amiodarone (M5) + D-glucuronate | cytosol | - | 766166.3.2118_56.peg | -
DCF_GLC_GLCAASE: Diclofenac Acyl Glucuronide beta-glucuronidase | Diclofenac Acyl Glucuronide + H2O -> Diclofenac + D-glucuronate + H+ | cytosol | - | 766166.3.2118_56.peg | -
DDEA_GLC_GLCAASE: Di-N-Desethylamiodarone Glucuronide Conjugate (DDEA_Glc) beta-glucuronidase | Di-N-Desethylamiodarone Glucuronide Conjugate (DDEA_Glc) + H2O -> Di-N-Desethylamiodarone (DDEA) + D-glucuronate | cytosol | - | 766166.3.2118_56.peg | -
DES_ASTZL_GLC_GLCAASE: Desmethylastemozole Glucuronide beta-glucuronidase | Desmethylastemozole Glucuronide + H2O -> Desmethylastemizole + D-glucuronate | cytosol | - | 766166.3.2118_56.peg | -
DIGOXIN_GLC_GLCAASE: Digoxin 16-Glucuronide beta-glucuronidase | Digoxin 16-Glucuronide + H2O -> Digoxin + D-glucuronate + H+ | cytosol | - | 766166.3.2118_56.peg | -
DLB_GLC_GLCAASE: Deleobuvir Glucuronide beta-glucuronidase | Deleobuvir Glucuronide + H2O -> Deleobuvir + D-glucuronate + 2 H+ | cytosol | - | 766166.3.2118_56.peg | -
DNPZ_M11_GLCAASE: Donepezil Metabolite M11 beta-glucuronidase | Donepezil Metabolite M11 + H2O -> 6-O-Desmethyldonepezil + D-glucuronate | cytosol | - | 766166.3.2118_56.peg | -
DNPZ_M12_GLCAASE: Donepezil Metabolite M12 beta-glucuronidase | Donepezil Metabolite M12 + H2O -> 5-O-Desmethyl Donepezil + D-glucuronate | cytosol | - | 766166.3.2118_56.peg | -
DNPZ_M13_GLCAASE: Donepezil Metabolite M13 beta-glucuronidase | Donepezil Metabolite M13 + H2O -> Donepezil Metabolite M9 + D-glucuronate | cytosol | - | 766166.3.2118_56.peg | -
DNPZ_M14_GLCAASE: Donepezil Metabolite M14 beta-glucuronidase | Donepezil Metabolite M14 + H2O -> Donepezil Metabolite M9 + D-glucuronate | cytosol | - | 766166.3.2118_56.peg | -
DOH_ETR_GLC_GLCAASE: Etravarine Dihydroxylated Glucuronide beta-glucuronidase | Etravarine Dihydroxylated Glucuronide + H2O -> Etravarine Dihydroxylated (M4, M5, M6) + D-glucuronate + H+ | cytosol | - | 766166.3.2118_56.peg | -
DOH_VCZ_GLC_GLCAASE: Dihydroxyvoriconazole Glucuronide beta-glucuronidase | Dihydroxyvoriconazole Glucuronide + H2O -> Dihydroxyvoriconazole + D-glucuronate + H+ | cytosol | - | 766166.3.2118_56.peg | -
DXO_GLC_GLCAASE: Dextrorphan O-Glucuronide beta-glucuronidase | Dextrorphan O-Glucuronide + H2O -> Dextrorphan + D-glucuronate + H+ | cytosol | - | 766166.3.2118_56.peg | -
EFV_GLC_GLCAASE: Efavirenz Glucuronide beta-glucuronidase | Efavirenz Glucuronide + H2O -> Efavirenz + D-glucuronate + H+ | cytosol | - | 766166.3.2118_56.peg | -
ELTR_GLC_GLCAASE: Eltrombopag Glucuronide (M2) beta-glucuronidase | Eltrombopag Glucuronide (M2) + H2O -> Eltrombopag + D-glucuronate + H+ | cytosol | - | 766166.3.2118_56.peg | -
ELTR_M4_GLCAASE: Eltrombopag M4 (Glucuronide Conjugate) beta-glucuronidase | Eltrombopag M4 (Glucuronide Conjugate) + H2O -> D-glucuronate + H+ + Sb_Y (Intermediate Of M4) | cytosol | - | 766166.3.2118_56.peg | -
ESTRADIOLGLC_GLCAASE: Estradiol-17-glucuronide beta-glucuronidase | 17beta-estradiol 3-glucosiduronic acid + H2O -> Estradiol c + D-glucuronate + H+ | cytosol | - | 766166.3.2118_56.peg | -
ESTRIOLGLC_GLCAASE: Estriol-16-glucuronide beta-glucuronidase | 16-Glucuronide-estriol + H2O -> Estriol c + D-glucuronate + H+ | cytosol | - | 766166.3.2118_56.peg | -
ESTRONEGLC_GLCAASE: Estrone-3-glucuronide beta-glucuronidase | estrone 3-glucosiduronic acid + H2O -> Estrone cytosol + D-glucuronate + H+ | cytosol | - | 766166.3.2118_56.peg | -
EZTMB_GLC_GLCAASE: Ezetimibe Glucuronide beta-glucuronidase | Ezetimibe Glucuronide + H2O -> Ezetimibe + D-glucuronate | cytosol | - | 766166.3.2118_56.peg | -
FCSND: Cytosine Deaminase (5-Fluorocytosine) | 5-Fluorocytosine + H2O + H+ -> 5-Fluorouracil + Ammonium | cytosol | - | 766166.3.538.peg | -
FCSNDepp: Cytosine Deaminase (5-Fluorocytosine), periplasmatic | 5-Fluorocytosine + H2O + H+ -> 5-Fluorouracil + Ammonium | periplasm | - | - | -
FVSGLUC_GLCAASE: fluvstatin-glucuronide beta-glucuronidase | fluvstatin-glucuronide + H2O -> fluvastatin + D-glucuronate | cytosol | - | 766166.3.2118_56.peg | -
FVSTETGLU_GLCAASE: des-isopropyl-dihydro-fluvastatin-tetranor-glucuronide beta-glucuronidase | des-isopropyl-dihydro-fluvastatin-tetranor-glucuronide + H2O -> des-isopropyl-dihydro-fluvastatin-tetranor + D-glucuronate | cytosol | - | 766166.3.2118_56.peg | -
GLTMN_GLC_GLCAASE: Galantamine Glucuronide beta-glucuronidase | Galantamine Glucuronide + H2O -> D-glucuronate + Galantamine | cytosol | - | 766166.3.2118_56.peg | -
GMFL_GLC_GLCAASE: Gemfibrozil 1-O-Beta-Glucuronide beta-glucuronidase | Gemfibrozil 1-O-Beta-Glucuronide + H2O -> D-glucuronate + Gemfibrozil + H+ | cytosol | - | 766166.3.2118_56.peg | -
GMFL_MIII_GLC_GLCAASE: M3 Glucuronide beta-glucuronidase | M3 Glucuronide + H2O -> D-glucuronate + Gemfibrozil M3 (Benzoic Acid Metabolite) + H+ | cytosol | - | 766166.3.2118_56.peg | -
GMFL_MII_GLC_GLCAASE: M2 Glucuronide beta-glucuronidase | M2 Glucuronide + H2O -> D-glucuronate + Gemfibrozil M2 (Benzyl Alcohol Metabolite) + H+ | cytosol | - | 766166.3.2118_56.peg | -
GMFL_MI_GLC_GLCAASE: M1 Glucuronide beta-glucuronidase | M1 Glucuronide + H2O -> D-glucuronate + Gemfibrozil M1 (4-Ring Hydroxylated Metabolite) + H+ | cytosol | - | 766166.3.2118_56.peg | -
GTACMP_GLCAASE: glucuronide-thiomethyl-acetaminophen conjugate beta-glucuronidase | glucuronide-thiomethyl-acetaminophen conjugate + H2O -> D-glucuronate + thiomethyl-conjugate-acetaminophen | cytosol | - | 766166.3.2118_56.peg | -
HKtpp: H+/K+ Gastric/Non-Gastric P-ATPase And ABC ATPase, periplasmatic | ATP [cytosol] + H2O [cytosol] + potassium [periplasm] -> ADP [cytosol] + H+ [periplasm] + potassium [cytosol] + phosphate [cytosol] | several | 3.6.3.10, 3.6.3.12 | - | -
HST_37_DIGLC_GLCAASE: Hesperetin 3 7-Diglucuronide beta-glucuronidase | H2O + Hesperetin 3,7-Diglucuronide -> D-glucuronate + Hesperetin 7-O-Glucuronide (Aglycone Of Hesperidin) | cytosol | - | 766166.3.2118_56.peg | -
HST_7_GLC_GLCAASE: Hesperetin 7-O-Glucuronide (Aglycone Of Hesperidin) beta-glucuronidase | H2O + Hesperetin 7-O-Glucuronide (Aglycone Of Hesperidin) -> D-glucuronate + Hesperetin | cytosol | - | 766166.3.2118_56.peg | -
HST_37_DIGLC_GLCAASE2: Hesperetin 3 7-Diglucuronide beta-glucuronidase | H2O + Hesperetin 3,7-Diglucuronide -> D-glucuronate + Hesperetin 3-O-Glucuronide (Aglycone Of Hesperidin) | cytosol | - | 766166.3.2118_56.peg | -
HST_3_GLC_GLCAASE: Hesperetin 3-O-Glucuronide (Aglycone Of Hesperidin) beta-glucuronidase | H2O + Hesperetin 3-O-Glucuronide (Aglycone Of Hesperidin) -> D-glucuronate + Hesperetin | cytosol | - | 766166.3.2118_56.peg | -
HST_3GLC_7S_GLCAASE: Hesperetin 3-O-Glucuronide 7-Sulfate beta-glucuronidase | H2O + Hesperetin 3-O-Glucuronide 7-Sulfate -> D-glucuronate + H+ + Hesperetin 7-O-Sulfate | cytosol | - | 766166.3.2118_56.peg | -
HST_7GLC_3S_GLCAASE: Hesperetin 7-O-Glucuronide 3-Sulfate beta-glucuronidase | H2O + Hesperetin 7-O-Glucuronide 3-Sulfate -> D-glucuronate + H+ + Hesperetin 3-O-Sulfate | cytosol | - | 766166.3.2118_56.peg | -
IBUPGLUC_GLCAASE: ibuprofen acyl glucuronide beta-glucuronidase | H2O + ibuprofen acyl glucuronide -> D-glucuronate + H+ + ibuprofen-S | cytosol | - | 766166.3.2118_56.peg | -
IMN_GLC_GLCAASE: Indomethacin Glucuronide beta-glucuronidase | H2O + Indomethacin Glucuronide -> D-glucuronate + H+ + Indomethacin | cytosol | - | 766166.3.2118_56.peg | -
INV_M1_GLCAASE: Indanyl Glucuronide M1 beta-glucuronidase | H2O + Indanyl Glucuronide M1 -> D-glucuronate + H+ + Indinavir | cytosol | - | 766166.3.2118_56.peg | -
ISNZDAc: 5-aminosalicylic acid acetylation | Acetyl-CoA + Isoniazid <-> N-Acetylisoniazid + CoA | cytosol | - | 766166.3.1985_48.peg or 766166.3.1986_48.peg | -
ISOSORBIDE_5MN_GLC_GLCAASE: Isosorbide 5-Mononitrate 2-Beta-D-Glucuronide beta-glucuronidase | H2O + Isosorbide 5-Mononitrate 2-Beta-D-Glucuronide -> D-glucuronate + Isosorbide 5-Mononitrate | cytosol | - | 766166.3.2118_56.peg | -
KPROFEN_GLC_GLCAASE: Ketoprofen Glucuronide beta-glucuronidase | H2O + Ketoprofen Glucuronide -> D-glucuronate + H+ + Ketoprofen (2-(3-Benzoylphenyl)Propionic Acid) | cytosol | - | 766166.3.2118_56.peg | -
LSTN1GLUC_GLCAASE: Losartan-N1-glucuronide beta-glucuronidase | H2O + Losartan-N1-glucuronide -> D-glucuronate + H+ + Losartan | cytosol | - | 766166.3.2118_56.peg | -
LSTNM4_GLCAASE: Losartan-M4 (glucuronide derivative) beta-glucuronidase | H2O + Losartan-M4 (glucuronide derivative) -> D-glucuronate + H+ + Losartan-E3174/ losartan-M6 | cytosol | - | 766166.3.2118_56.peg | -
LSTNM7_GLCAASE: Losartan-N2-glucuronide / Losartan-M7 beta-glucuronidase | H2O + Losartan-N2-glucuronide / Losartan-M7 -> D-glucuronate + H+ + Losartan | cytosol | - | 766166.3.2118_56.peg | -
MDZGLC_GLCAASE: Midazolam-glucuronide beta-glucuronidase | H2O + Midazolam-Glucuronide -> D-glucuronate + H+ + Midazolam | cytosol | - | 766166.3.2118_56.peg | -
MDZ_GLC_GLCAASE: Midazolam Glucuronide beta-glucuronidase | H2O + Midazolam Glucuronide -> D-glucuronate + Midazolam | cytosol | - | 766166.3.2118_56.peg | -
MISO_GLC_GLCAASE: Misonidazole Glucuronide beta-glucuronidase | H2O + Misonidazole Glucuronide -> D-glucuronate + Misonidazole | cytosol | - | 766166.3.2118_56.peg | -
MRPHN_3GLC_GLCAASE: Morphine 3-Glucuronide beta-glucuronidase | H2O + Morphine 3-Glucuronide -> D-glucuronate + H+ + Morphine | cytosol | - | 766166.3.2118_56.peg | -
MRPHN_6GLC_GLCAASE: Morphine 6-Glucuronide beta-glucuronidase | H2O + Morphine 6-Glucuronide -> D-glucuronate + H+ + Morphine | cytosol | - | 766166.3.2118_56.peg | -
MTZ_GLC_GLCAASE: Metronidazole Beta-D-Glucuronide beta-glucuronidase | H2O + Metronidazole Beta-D-Glucuronide -> D-glucuronate + Metronidazole | cytosol | - | 766166.3.2118_56.peg | -
NSLDP_M5_GLC_GLCAASE: Nisoldipine (M5) Glucuronide beta-glucuronidase | H2O + Nisoldipine (M5) Glucuronide -> D-glucuronate + H+ + Nisoldipine (M5) | cytosol | - | 766166.3.2118_56.peg | -
NVERP_GLC_GLCAASE: Norverapamil Glucuronide beta-glucuronidase | H2O + H+ + Norverapamil Glucuronide -> D-glucuronate + Norverapamil | cytosol | - | 766166.3.2118_56.peg | -
NVERPtepp: beta-glucuronidase reaction product export Norverapamil, periplasmatic | Norverapamil [cytosol] -> Norverapamil [periplasm] | several | - | - | -
NZP_NRepp: Nitrazepam Microbiota nitroreduction, periplasmatic | 3 H+ [periplasm] + 3 NADPH [cytosol] + Nitrazepam, Benzalin, Neozepam [periplasm] <-> 7-Amino Nitrozepam [periplasm] + 2 H2O [periplasm] + 3 NADP+ [cytosol] | several | - | - | -
N_OH_PHTN_GLC_GLCAASE: N-Hydroxylated Phenacetin Glucuronide beta-glucuronidase | N-Hydroxylated Phenacetin Glucuronide + H2O -> N-Hydroxylated Phenacetin + D-glucuronate | cytosol | - | 766166.3.2118_56.peg | -
ODSM_EGLTMN_GLC_GLCAASE: O-Desmethylepigalantamine Glucuronide beta-glucuronidase | H2O + O-Desmethylepigalantamine Glucuronide -> D-glucuronate + O-Desmethylepigalantamine | cytosol | - | 766166.3.2118_56.peg | -
ODSM_GLTMN_GLC_GLCAASE: O-Desmethylgalantamine Glucuronide beta-glucuronidase | H2O + O-Desmethylgalantamine Glucuronide -> D-glucuronate + O-Desmethylgalantamine | cytosol | - | 766166.3.2118_56.peg | -
OH_ETR_GLC_GLCAASE: Etravarine Monohydroxylated Glucuronide (M7) beta-glucuronidase | H2O + Etravarine Monohydroxylated Glucuronide (M7) -> D-glucuronate + H+ + Etravarine Monohydroxylated (M1, M2, M3) | cytosol | - | 766166.3.2118_56.peg | -
OH_PBL_GLC_GLCAASE: Phenobarbital O-Glucuronide beta-glucuronidase | H2O + Phenobarbital O-Glucuronide -> D-glucuronate + P-Hydroxyphenobarbital | cytosol | - | 766166.3.2118_56.peg | -
PHPPA_GLC_GLCAASE: 3-(3-Hydroxyphenyl)Propionate Glucuronide beta-glucuronidase | H2O + 3-(3-Hydroxyphenyl)Propionate Glucuronide -> D-glucuronate + p-hydroxyphenylpropionic acid | cytosol | - | 766166.3.2118_56.peg | -
PHTN_GLC_GLCAASE: Phenacetin Glucuronide beta-glucuronidase | H2O + Phenacetin Glucuronide -> N-Hydroxylated Phenacetin + D-glucuronate | cytosol | - | 766166.3.2118_56.peg | -
PROB_GLC_GLCAASE: Probenecid Acyl Beta-D-Glucuronide beta-glucuronidase | H2O + Probenecid Acyl Beta-D-Glucuronide -> D-glucuronate + H+ + Probenecid | cytosol | - | 766166.3.2118_56.peg | -
PRONT_GLC_GLCAASE: Prontosil Glucuronide beta-glucuronidase | H2O + Prontosil Glucuronide -> D-glucuronate + Prontosil | cytosol | - | 766166.3.2118_56.peg | -
PROPL_GLC_GLCAASE: Propranolol Glucuronide beta-glucuronidase | H2O + Propranolol Glucuronide -> D-glucuronate + Propranolol | cytosol | - | 766166.3.2118_56.peg | -
PRX_MII_GLC_GLCAASE: Paroxetine Mii Glucuronide beta-glucuronidase | H2O + Paroxetine Mii Glucuronide -> D-glucuronate + H+ + Paroxetine Mii | cytosol | - | 766166.3.2118_56.peg | -
PRX_MI_GLC_GLCAASE: Paroxetine Mi Glucuronide beta-glucuronidase | H2O + Paroxetine Mi Glucuronide -> D-glucuronate + H+ + Paroxetine Mi | cytosol | - | 766166.3.2118_56.peg | -
PTVSTGLUC_GLCAASE: pitavastatin-glucuronide beta-glucuronidase | 2 H2O + pitavastatin-glucuronide -> 2 D-glucuronate + 2 H+ + pitavastatin | cytosol | - | 766166.3.2118_56.peg | -
PVSGLUC_GLCAASE: pravastatin glucuronide beta-glucuronidase | H2O + pravastatin glucuronide -> D-glucuronate + pravastatin | cytosol | - | 766166.3.2118_56.peg | -
R406_GLC_GLCAASE: Lactam N-Glucuronide Of R406 beta-glucuronidase | H2O + Lactam N-Glucuronide Of R406 -> D-glucuronate + H+ + R406 | cytosol | - | 766166.3.2118_56.peg | -
R529_GLC_GLCAASE: Glucuronide R529 beta-glucuronidase | H2O + Glucuronide R529 -> D-glucuronate + H+ + R529 | cytosol | - | 766166.3.2118_56.peg | -
REGFNB_GLC_GLCAASE: Regorafenib-glucuronide beta-glucuronidase | H2O + regorafenib-N-ß-glucuronide -> D-glucuronate + H+ + Regorafenib | cytosol | - | 766166.3.2118_56.peg | -
REP_GLC_GLCAASE: Repaglinide Acyl-Beta-D-Glucuronide beta-glucuronidase | H2O + Repaglinide Acyl-Beta-D-Glucuronide -> D-glucuronate + H+ + Repaglinide | cytosol | - | 766166.3.2118_56.peg | -
RPN_104557_CB_GLC_GLCAASE: SKF 104557 Carbamyl Glucuronide beta-glucuronidase | H2O + SKF 104557 Carbamyl Glucuronide -> CO2 + D-glucuronate + H+ + SKF 104557 (N-Despropyl Ropinirole) | cytosol | - | 766166.3.2118_56.peg | -
RPN_96990_GLC_GLCAASE: SKF 96990 Glucuronide beta-glucuronidase | H2O + SKF 96990 Glucuronide -> D-glucuronate + SKF 96990 | cytosol | - | 766166.3.2118_56.peg | -
RPN_OH_GLC_GLCAASE: SKF 89124 Glucuronide beta-glucuronidase | H2O + SKF 89124 Glucuronide -> D-glucuronate + Hydroxy Ropinirole | cytosol | - | 766166.3.2118_56.peg | -
RSVGLUC_GLCAASE: rosuvastatin-glucuronide beta-glucuronidase | 2 H2O + rosuvastatin-glucuronide -> 2 D-glucuronate + 2 H+ + rosuvastatin | cytosol | - | 766166.3.2118_56.peg | -
R_6OH_WARF_GLC_GLCAASE: R-6-Hydroxywarfarin Glucuronate beta-glucuronidase | R-6-Hydroxywarfarin Glucuronate + H2O -> R-6-Hydroxywarfarin + D-glucuronate + 2 H+ | cytosol | - | 766166.3.2118_56.peg | -
R_7OH_WARF_GLC_GLCAASE: R-7-Hydroxy Warfarin Glucuronate beta-glucuronidase | R-7-Hydroxy Warfarin Glucuronate + H2O -> R-7-Hydroxywarfarin + D-glucuronate + 2 H+ | cytosol | - | 766166.3.2118_56.peg | -
R_8OH_WARF_GLC_GLCAASE: R-8-Hydroxywarfarin Glucuronate beta-glucuronidase | R-8-Hydroxywarfarin Glucuronate + H2O -> R-8-Hydroxywarfarin + D-glucuronate + 2 H+ | cytosol | - | 766166.3.2118_56.peg | -
SCH_488128_GLCAASE: SCH 488128 beta-glucuronidase | H2O + SCH 488128 -> Ezetimibe + D-glucuronate | cytosol | - | 766166.3.2118_56.peg | -
SCH_57871_GLC_GLCAASE: SCH 57871 Glucuronide beta-glucuronidase | H2O + SCH 57871 Glucuronide -> D-glucuronate + SCH 57871 | cytosol | - | 766166.3.2118_56.peg | -
SELRdmqpp: Selenate reductase (2-demethylmenaquinone), periplasmatic | 2-Demethylmenaquinol 8 [cytosol] + selenate [periplasm] -> 2-Demethylmenaquinone 8 [cytosol] + H2O [periplasm] + selenite [periplasm] | several | - | - | -
SELRmqpp: Selenate reductase (Menaquinol), periplasmatic | Menaquinol 8 [cytosol] + selenate [periplasm] -> H2O [periplasm] + Menaquinone 8 [cytosol] + selenite [periplasm] | several | - | - | -
SFND_1689_GLC_GLCAASE: Nw 1689 Acyl Glucuronide beta-glucuronidase | H2O + Nw 1689 Acyl Glucuronide -> D-glucuronate + H+ + Nw 1689 (N-Dealkylated Safinamide) | cytosol | - | 766166.3.2118_56.peg | -
SFTZ_GLC_GLCAASE: Sulfathiazole Glucuronide beta-glucuronidase | H2O + Sulfathiazole Glucuronide -> D-glucuronate + Sulfathiazole | cytosol | - | 766166.3.2118_56.peg | -
SIMVGLUC_GLCAASE: simvastatin-acyl-glucuronide beta-glucuronidase | H2O + simvastatin-acyl-glucuronide -> D-glucuronate + H+ + simvastatin dihydroxy acid form | cytosol | - | 766166.3.2118_56.peg | -
SMAP_GLC_GLCAASE: 2-Sulfamoylacetylphenol Glucuronide beta-glucuronidase | H2O + 2-Sulfamoylacetylphenol Glucuronide -> D-glucuronate + H+ + 2-Sulfamoylacetylphenol | cytosol | - | 766166.3.2118_56.peg | -
SN38G_GLCAASE: SN38 glucuronide beta-glucuronidase | H2O + SN38 glucuronide -> D-glucuronate + H+ + SN-38 | cytosol | - | 766166.3.2118_56.peg | -
SPZ_GLC_GLCAASE: Sulfinpyrazone Glucuronide beta-glucuronidase | H2O + Sulfinpyrazone Glucuronide -> D-glucuronate + Sulfinpyrazone | cytosol | - | 766166.3.2118_56.peg | -
SPZ_SFN_GLC_GLCAASE: Sulfinpyrazone Sulfone Glucuronide beta-glucuronidase | H2O + Sulfinpyrazone Sulfone Glucuronide -> D-glucuronate + Sulfinpyrazone Sulfone | cytosol | - | 766166.3.2118_56.peg | -
STG_M3_GLCAASE: Sitagliptin M3 (Ether Glucuronide Conjugate Of A Hydroxylated Derivative) beta-glucuronidase | H2O + Sitagliptin M3 (Ether Glucuronide Conjugate Of A Hydroxylated Derivative) -> D-glucuronate + Sitagliptin | cytosol | - | 766166.3.2118_56.peg | -
STG_M4_GLCAASE: Sitagliptin M4 (N-Carbomyl Glucuronide Conjugate) beta-glucuronidase | H2O + H+ + Sitagliptin M4 (N-Carbomyl Glucuronide Conjugate) -> CO2 + D-glucuronate + Sitagliptin | cytosol | - | 766166.3.2118_56.peg | -
S_4OH_WARF_GLC_GLCAASE: S-4-Hydroxywarfarin Glucuronate beta-glucuronidase | S-4-Hydroxywarfarin Glucuronate + H2O -> S-4-Hydroxywarfarin + D-glucuronate + 2 H+ | cytosol | - | 766166.3.2118_56.peg | -
S_6OH_WARF_GLC_GLCAASE: S-6-Hydroxywarfarin Glucuronate beta-glucuronidase | S-6-Hydroxywarfarin Glucuronate + H2O -> S-6-Hydroxywarfarin + D-glucuronate + 2 H+ | cytosol | - | 766166.3.2118_56.peg | -
TAT_GLCAASE: N-(2-Methyl-3-Chlorophenyl)-Anthranilic Acid beta-glucuronidase | H2O + N-(2-Methyl-3-Chlorophenyl)-Anthranilic Acid -> D-glucuronate + H+ + Tolfenamic Acid | cytosol | - | 766166.3.2118_56.peg | -
TGZ_GLC_GLCAASE: Troglitazone Glucuronide beta-glucuronidase | H2O + Troglitazone Glucuronide -> D-glucuronate + Troglitazone | cytosol | - | 766166.3.2118_56.peg | -
THD2pp: NAD(P) transhydrogenase, periplasmatic | 2 H+ [periplasm] + NADH [cytosol] + NADP+ [cytosol] -> 2 H+ [cytosol] + NAD+ [cytosol] + NADPH [cytosol] | several | 1.6.1.1 | - | -
TLF_A_M1_GLCAASE: N-(2-Hydroxymethyl-3-Chlorophenyl)-Anthranilic Acid beta-glucuronidase | H2O + N-(2-Hydroxymethyl-3-Chlorophenyl)-Anthranilic Acid -> D-glucuronate + H+ + Tolfenamic Acid 2 | cytosol | - | 766166.3.2118_56.peg | -
TLF_A_M2_GLCAASE: N-(2-Hydroxymethyl-3-Chloro-4-Hydroxyphenyl)-Anthranilic Acid beta-glucuronidase | H2O + N-(2-Hydroxymethyl-3-Chloro-4-Hydroxyphenyl)-Anthranilic Acid -> D-glucuronate + H+ + Tolfenamic Acid 2A | cytosol | - | 766166.3.2118_56.peg | -
TLF_A_M3_GLCAASE: N-(2-Formyl-3-Chlorophenyl) Anthranilic Acid beta-glucuronidase | H2O + N-(2-Formyl-3-Chlorophenyl) Anthranilic Acid -> D-glucuronate + H+ + Tolfenamic Acid 3 | cytosol | - | 766166.3.2118_56.peg | -
TLF_A_M4A_GLCAASE: Tolfenamic Acid M4A beta-glucuronidase | H2O + Tolfenamic Acid M4A -> D-glucuronate + H+ + Tolfenamic Acid 1A | cytosol | - | 766166.3.2118_56.peg | -
TLF_A_M4_GLCAASE: N-(2-Methyl-3- Chloro-4-Hydroxyphenyl)-Anthranilic Acid beta-glucuronidase | H2O + N-(2-Methyl-3- Chloro-4-Hydroxyphenyl)-Anthranilic Acid -> D-glucuronate + H+ + Tolfenamic Acid 1A | cytosol | - | 766166.3.2118_56.peg | -
TLF_A_M5A_GLCAASE: Tolfenamic Acid M5A beta-glucuronidase | H2O + Tolfenamic Acid M5A -> D-glucuronate + Tolfenamic Acid 1B | cytosol | - | 766166.3.2118_56.peg | -
TLF_A_M5B_GLCAASE: Tolfenamic Acid M5B beta-glucuronidase | H2O + Tolfenamic Acid M5B -> D-glucuronate + N-(2-Methyl-3-Chloro-5-Hydroxyphenyl)-Anthranilic Acid | cytosol | - | 766166.3.2118_56.peg | -
TLF_A_M5_GLCAASE: N-(2-Methyl-3-Chloro-5-Hydroxyphenyl)-Anthranilic Acid beta-glucuronidase | H2O + N-(2-Methyl-3-Chloro-5-Hydroxyphenyl)-Anthranilic Acid -> D-glucuronate + H+ + Tolfenamic Acid 1B | cytosol | - | 766166.3.2118_56.peg | -
TLF_A_M6_GLCAASE: N-(2-Carboxy-3-Chlorophenyl)-Anthranilic Acid beta-glucuronidase | H2O + N-(2-Carboxy-3-Chlorophenyl)-Anthranilic Acid -> D-glucuronate + H+ + Tolfenamic Acid 4 | cytosol | - | 766166.3.2118_56.peg | -
TLF_A_M9_GLCAASE: N-(2-Methyl-3-Chloro-4-Metoxyphenyl)-Anthranilic Acid beta-glucuronidase | H2O + N-(2-Methyl-3-Chloro-4-Metoxyphenyl)-Anthranilic Acid -> D-glucuronate + H+ + Tolfenamic Acid 1X | cytosol | - | 766166.3.2118_56.peg | -
TLMS_GLC_GLCAASE: Telmisartan Glucuronide beta-glucuronidase | H2O + Telmisartan Glucuronide -> D-glucuronate + H+ + Telmisartan | cytosol | - | 766166.3.2118_56.peg | -
TOLCP_AC_GLC_GLCAASE: Tolcapone N-Acetyl Amino Glucuronide beta-glucuronidase | H2O + Tolcapone N-Acetyl Amino Glucuronide -> D-glucuronate + Tolcapone N-Acetyl Amino Metabolite | cytosol | - | 766166.3.2118_56.peg | -
TOLCP_AM_GLC_GLCAASE: Tolcapone Amine Glucuronide beta-glucuronidase | H2O + Tolcapone Amine Glucuronide -> D-glucuronate + Tolcapone Amine Derivative | cytosol | - | 766166.3.2118_56.peg | -
TOLCP_GLC_GLCAASE: Tolcapone 3-Beta-D-Glucuronide beta-glucuronidase | H2O + Tolcapone 3-Beta-D-Glucuronide -> D-glucuronate + Tolcapone | cytosol | - | 766166.3.2118_56.peg | -
TPNO_1GLC_4G_GLCAASE: Tempol 1-O-Glucuronide And 4-O-Glucoside beta-glucuronidase | H2O + Tempol 1-O-Glucuronide And 4-O-Glucoside -> D-glucuronate + H+ + Tempol 4-O-Glucoside | cytosol | - | 766166.3.2118_56.peg | -
TPNO_4GLC_GLCAASE: Tempol 4-O-Glucuronide beta-glucuronidase | H2O + Tempol 4-O-Glucuronide -> D-glucuronate + H+ + Tempol Hydroxylamine | cytosol | - | 766166.3.2118_56.peg | -
TSACMGLUC_GLCAASE: thiomethyl-sulphoxide-acetaminophen-glucuronide beta-glucuronidase | H2O + thiomethyl-sulphoxide-acetaminophen-glucuronide -> D-glucuronate + thiomethyl-sulphoxide-conjugate-acetaminophen | cytosol | - | 766166.3.2118_56.peg | -
ELTR_M3_GLCAASE: Eltrombopag M3 (Glucuronide Conjugate) beta-glucuronidase | 2 S-Adenosyl-L-homocysteine + Eltrombopag M3 (Glucuronide Conjugate) + 4 H+ + 2 NADH -> 2 S-Adenosyl-L-methionine + D-glucuronate + 2 NAD+ + Sb-611855 (Intermediate Of M3) | cytosol | - | 766166.3.2118_56.peg | -
GLC3MEACP_GLCAASE: glucuronide-conjugate of 3-methoxy-acetaminophen beta-glucuronidase | S-Adenosyl-L-methionine + glucuronide-conjugate of 3-methoxy-acetaminophen + H2O -> 3-methoxy-acetaminophen + S-Adenosyl-L-homocysteine + D-glucuronate + H+ | cytosol | - | 766166.3.2118_56.peg | -

Genes: 766166.3.2118_56.peg, 766166.3.1985_48.peg, 766166.3.1986_48.peg, 766166.3.538.peg